2702.519 (emmamglass/bacterialvaginosis_interactions): Sphingolipid metabolism
Organism: Gardnerella vaginalis
6 reactions and 4 genes.
The model file names no subsystems; reactions are grouped by the subsystem or pathway that their identifiers have in BiGG, VMH, KEGG or MetaCyc, so a group may be only a fragment of its pathway.
Identifiers like vir:X953_15095 are KEGG genes, often of other species, which seem to stand in for this genome's matching genes.

1. Sulfatide sulfohydrolase, EC 3.1.6.1, 3.1.6.8
   Sulfatide + H2O ⇌ Cerebroside + Sulfate + H+  (cytosol)
   Genes: vir:X953_15095

2. Acylneuraminyl hydrolase, EC 3.2.1.18
   5-acetamido-3,5-dideoxy-D-glycero-beta-D-galacto-non-2-ulopyranosonate + Cerebroside ⇌ GM4 + H2O  (cytosol)
   Genes: gvh:HMPREF9231_0063 or bbp:BBPR_1794

3. R06099, EC 3.2.1.23
   LacCer + H2O ⇌ alpha-D-Galactose + Glucocerebroside  (cytosol)
   Genes: nao:Y958_30200

4. ATP:sphinganine 1-phosphotransferase, EC 2.7.1.91
   Sphinganine + ATP ⇌ Sphinganine 1-phosphate + ADP + H+  (cytosol)

5. Sphinganine:NADP+ 3-oxidoreductase, EC 1.1.1.102
   NADP + Sphinganine ⇌ 3-Dehydrosphinganine + NADPH + H+  (cytosol)

6. Palmitoyl-CoA:L-serine C-palmitoyltransferase (decarboxylating), EC 2.3.1.50
   L-Serine + H+ + Palmitoyl-CoA ⇌ 3-Dehydrosphinganine + CoA + CO2  (cytosol)